Peptide metabolism in Blautia gnavus ERR1022310
Subsystem of AGORA2 Blautia gnavus ERR1022310, a genome-scale metabolic model of Blautia gnavus ERR1022310, version 2.01. It holds 18 reactions and 3 genes.

reaction | equation | compartment | EC | gene rule | PMID
ALAASP1c: Hydrolysis of L-alanyl-L-aspartate | L-alanyl-L-aspartate + H2O <=> L-alanine + L-aspartate | cytosol | 3.4.11.23 | ERR1022310.contigs.RAST.CDS.1226 or ERR1022310.contigs.RAST.CDS.382 or ERR1022310.contigs.RAST.CDS.2991 | -
ALAGLN1c: Hydrolysis of L-alanyl-L-glutamine | L-alanyl-L-glutamine + H2O <=> L-alanine + L-glutamine | cytosol | 3.4.11.23 | ERR1022310.contigs.RAST.CDS.1226 or ERR1022310.contigs.RAST.CDS.382 or ERR1022310.contigs.RAST.CDS.2991 | -
ALAGLU1c: Hydrolysis of L-alanyl-L-glutamate | L-alanyl-L-glutamate + H2O <=> L-alanine + L-glutamate | cytosol | 3.4.11.23 | ERR1022310.contigs.RAST.CDS.1226 or ERR1022310.contigs.RAST.CDS.382 or ERR1022310.contigs.RAST.CDS.2991 | -
ALAGLY1c: Hydrolysis of L-alanylglycine | L-alanylglycine + H2O <=> L-alanine + Glycine | cytosol | 3.4.11.23 | ERR1022310.contigs.RAST.CDS.1226 or ERR1022310.contigs.RAST.CDS.382 or ERR1022310.contigs.RAST.CDS.2991 | -
ALAHIS1c: Hydrolysis of L-alanyl-L-histidine | L-alanyl-L-histidine + H2O <=> L-alanine + L-histidine | cytosol | 3.4.11.23 | ERR1022310.contigs.RAST.CDS.1226 or ERR1022310.contigs.RAST.CDS.382 or ERR1022310.contigs.RAST.CDS.2991 | -
ALALEU1c: Hydrolysis of L-alanyl-L-leucine | L-alanyl-L-leucine + H2O <=> L-alanine + L-leucine | cytosol | 3.4.11.23 | ERR1022310.contigs.RAST.CDS.1226 or ERR1022310.contigs.RAST.CDS.382 or ERR1022310.contigs.RAST.CDS.2991 | -
ALATHR1c: Hydrolysis of L-alanyl-L-threonine | L-alanyl-L-threonine + H2O <=> L-alanine + L-threonine | cytosol | 3.4.11.23 | ERR1022310.contigs.RAST.CDS.1226 or ERR1022310.contigs.RAST.CDS.382 or ERR1022310.contigs.RAST.CDS.2991 | -
METALA1c: Hydrolysis of L-methionyl-L-alanine | H2O + L-methionyl-L-alanine <=> L-alanine + L-methionine | cytosol | 3.4.11.23 | ERR1022310.contigs.RAST.CDS.1226 or ERR1022310.contigs.RAST.CDS.382 or ERR1022310.contigs.RAST.CDS.2991 | -
GLYMET1c: Hydrolysis of Glycyl-L-methionine | Glycyl-L-methionine + H2O <=> Glycine + L-methionine | cytosol | 3.4.11.23 | ERR1022310.contigs.RAST.CDS.1226 or ERR1022310.contigs.RAST.CDS.382 or ERR1022310.contigs.RAST.CDS.2991 | -
GLYASN1c: Hydrolysis of Glycyl-L-asparagine | Glycyl-L-asparagine + H2O <=> L-asparagine + Glycine | cytosol | 3.4.11.23 | ERR1022310.contigs.RAST.CDS.1226 or ERR1022310.contigs.RAST.CDS.382 or ERR1022310.contigs.RAST.CDS.2991 | -
GLYASP1c: Hydrolysis of Glycyl-L-aspartate | Glycyl-L-aspartate + H2O <=> L-aspartate + Glycine | cytosol | 3.4.11.23 | ERR1022310.contigs.RAST.CDS.1226 or ERR1022310.contigs.RAST.CDS.382 or ERR1022310.contigs.RAST.CDS.2991 | -
GLYGLN1c: Hydrolysis of Glycyl-L-glutamine | Glycyl-L-glutamine + H2O <=> L-glutamine + Glycine | cytosol | 3.4.11.23 | ERR1022310.contigs.RAST.CDS.1226 or ERR1022310.contigs.RAST.CDS.382 or ERR1022310.contigs.RAST.CDS.2991 | -
GLYGLU1c: Hydrolysis of Glycyl-L-glutamate | Glycyl-L-glutamate + H2O <=> L-glutamate + Glycine | cytosol | 3.4.11.23 | ERR1022310.contigs.RAST.CDS.1226 or ERR1022310.contigs.RAST.CDS.382 or ERR1022310.contigs.RAST.CDS.2991 | -
GLYLEUHYDROc: Hydrolysis of Glycylleucine | Glycylleucine + H2O <=> Glycine + L-leucine | cytosol | 3.4.11.2 | ERR1022310.contigs.RAST.CDS.1226 or ERR1022310.contigs.RAST.CDS.382 or ERR1022310.contigs.RAST.CDS.2991 | -
GLYPHEHYc: Hydrolysis of Glycylphenylalanine | Glycylphenylalanine + H2O <=> Glycine + L-phenylalanine | cytosol | 3.4.11.2 | ERR1022310.contigs.RAST.CDS.1226 or ERR1022310.contigs.RAST.CDS.382 or ERR1022310.contigs.RAST.CDS.2991 | -
GLYPROPRO1c: Hydrolysis of Prolylglycine | Glycylproline + H2O <=> Glycine + L-proline | cytosol | 3.4.13.18 | ERR1022310.contigs.RAST.CDS.1226 or ERR1022310.contigs.RAST.CDS.382 or ERR1022310.contigs.RAST.CDS.2991 | -
GLYTYR1c: Hydrolysis of Glycyl-L-tyrosine | Glycyl-L-tyrosine + H2O <=> Glycine + L-tyrosine | cytosol | 3.4.11.23 | ERR1022310.contigs.RAST.CDS.1226 or ERR1022310.contigs.RAST.CDS.382 or ERR1022310.contigs.RAST.CDS.2991 | -
AMPTASEGC: Gly-Cys aminopeptidase | Gly-Cys + H2O => L-cysteine + Glycine | cytosol | - | ERR1022310.contigs.RAST.CDS.1226 or ERR1022310.contigs.RAST.CDS.382 or ERR1022310.contigs.RAST.CDS.2991 | -

Genes: ERR1022310.contigs.RAST.CDS.1226, ERR1022310.contigs.RAST.CDS.382, ERR1022310.contigs.RAST.CDS.2991